A KEGG organism pathway
Organism: Vibrio sp. MA40-2
The steps and any description are KEGG's general ones. This genome's genes are matched to them by orthology.
Only part of this genome's gene assignments is listed here. (part 1 of 2)

[Reaction sequence 1 (genes listed for only part of it)]
Step 1: Nitrate <=> Nitrite. Nitrite + Acceptor + H2O <=> Nitrate + Reduced acceptor (R00798, EC 1.7.99.-). Catalysed by nitrate reductase (cytochrome): napA (ACLKML_05105). Alternatively: 2 Ferrocytochrome + Nitrate <=> 2 Ferricytochrome + Nitrite + H2O (R03071, EC 1.9.6.1). Catalysed by nitrate reductase (cytochrome): napA.
Step 2: Nitrite <=> Ammonia. Reaction R00787 or R05712.

[Reaction sequence 2 (genes listed for only part of it)]
Step 1: D-Fructose 6-phosphate <=> D-Glucosamine 6-phosphate. Reaction R00768.
Step 2: D-Glucosamine 6-phosphate <=> alpha-D-Glucosamine 1-phosphate. Reaction R02060.
Step 3: alpha-D-Glucosamine 1-phosphate <=> N-Acetyl-alpha-D-glucosamine 1-phosphate. Acetyl-CoA + alpha-D-Glucosamine 1-phosphate <=> CoA + N-Acetyl-alpha-D-glucosamine 1-phosphate (R05332, EC 2.3.1.157). Catalysed by bifunctional UDP-N-acetylglucosamine pyrophosphorylase / glucosamine-1-phosphate N-acetyltransferase: glmU (ACLKML_12030).
Step 4: N-Acetyl-alpha-D-glucosamine 1-phosphate <=> UDP-N-acetyl-alpha-D-glucosamine. UTP + N-Acetyl-alpha-D-glucosamine 1-phosphate <=> Diphosphate + UDP-N-acetyl-alpha-D-glucosamine (R00416, EC 2.7.7.23). Catalysed by bifunctional UDP-N-acetylglucosamine pyrophosphorylase / glucosamine-1-phosphate N-acetyltransferase: glmU.

[Reaction sequence 3 (genes listed for only part of it)]
Step 1: Palmitoyl-CoA <=> trans-Hexadec-2-enoyl-CoA. Palmitoyl-CoA + FAD <=> trans-Hexadec-2-enoyl-CoA + FADH2 (R01279, EC 1.3.99.-). Catalysed by acyl-CoA dehydrogenase: ACLKML_18085.
Step 2: trans-Hexadec-2-enoyl-CoA <=> (S)-3-Hydroxyhexadecanoyl-CoA. Reaction R04738.
Step 3: (S)-3-Hydroxyhexadecanoyl-CoA <=> 3-Oxopalmitoyl-CoA. Reaction R04737.
Step 4: 3-Oxopalmitoyl-CoA <=> Tetradecanoyl-CoA + Acetyl-CoA. Tetradecanoyl-CoA + Acetyl-CoA <=> CoA + 3-Oxopalmitoyl-CoA (R03991, EC 2.3.1.16). Catalysed by acetyl-CoA acyltransferase: fadI (ACLKML_07875), fadA (ACLKML_11860).
Step 5: Tetradecanoyl-CoA <=> trans-Tetradec-2-enoyl-CoA. Tetradecanoyl-CoA + FAD <=> trans-Tetradec-2-enoyl-CoA + FADH2 (R03990, EC 1.3.99.-). Catalysed by acyl-CoA dehydrogenase: ACLKML_18085.
Step 6: trans-Tetradec-2-enoyl-CoA <=> (S)-3-Hydroxytetradecanoyl-CoA. Reaction R04740.
Step 7: (S)-3-Hydroxytetradecanoyl-CoA <=> 3-Oxotetradecanoyl-CoA. Reaction R04739.
Step 8: 3-Oxotetradecanoyl-CoA <=> Lauroyl-CoA + Acetyl-CoA. Lauroyl-CoA + Acetyl-CoA <=> CoA + 3-Oxotetradecanoyl-CoA (R03858, EC 2.3.1.16). Catalysed by acetyl-CoA acyltransferase: fadI, fadA.
Step 9: Lauroyl-CoA <=> 2-trans-Dodecenoyl-CoA. Lauroyl-CoA + FAD <=> 2-trans-Dodecenoyl-CoA + FADH2 (R03857, EC 1.3.99.-). Catalysed by acyl-CoA dehydrogenase: ACLKML_18085.
Step 10: 2-trans-Dodecenoyl-CoA <=> (S)-3-Hydroxydodecanoyl-CoA. Reaction R04170.
Step 11: (S)-3-Hydroxydodecanoyl-CoA <=> 3-Oxododecanoyl-CoA. Reaction R04741.
Step 12: 3-Oxododecanoyl-CoA <=> Decanoyl-CoA + Acetyl-CoA. Decanoyl-CoA + Acetyl-CoA <=> CoA + 3-Oxododecanoyl-CoA (R04742, EC 2.3.1.16). Catalysed by acetyl-CoA acyltransferase: fadI, fadA.
Step 13: Decanoyl-CoA <=> trans-Dec-2-enoyl-CoA. Decanoyl-CoA + FAD <=> trans-Dec-2-enoyl-CoA + FADH2 (R04754, EC 1.3.99.-). Catalysed by acyl-CoA dehydrogenase: ACLKML_18085.
Step 14: trans-Dec-2-enoyl-CoA <=> (S)-Hydroxydecanoyl-CoA. Reaction R04744.
Step 15: (S)-Hydroxydecanoyl-CoA <=> 3-Oxodecanoyl-CoA. Reaction R04743.
Step 16: 3-Oxodecanoyl-CoA <=> Octanoyl-CoA + Acetyl-CoA. Octanoyl-CoA + Acetyl-CoA <=> CoA + 3-Oxodecanoyl-CoA (R03778, EC 2.3.1.16). Catalysed by acetyl-CoA acyltransferase: fadI, fadA.
Step 17: Octanoyl-CoA <=> trans-Oct-2-enoyl-CoA. Octanoyl-CoA + FAD <=> trans-Oct-2-enoyl-CoA + FADH2 (R03777, EC 1.3.99.-). Catalysed by acyl-CoA dehydrogenase: ACLKML_18085.
Step 18: trans-Oct-2-enoyl-CoA <=> (S)-3-Hydroxyoctanoyl-CoA. Reaction R04746.
Step 19: (S)-3-Hydroxyoctanoyl-CoA <=> 3-Oxooctanoyl-CoA. Reaction R04745.
Step 20: 3-Oxooctanoyl-CoA <=> Hexanoyl-CoA + Acetyl-CoA. Hexanoyl-CoA + Acetyl-CoA <=> CoA + 3-Oxooctanoyl-CoA (R04747, EC 2.3.1.16). Catalysed by acetyl-CoA acyltransferase: fadI, fadA.
Step 21: Hexanoyl-CoA <=> trans-Hex-2-enoyl-CoA. Hexanoyl-CoA + FAD <=> trans-Hex-2-enoyl-CoA + FADH2 (R04751, EC 1.3.99.-). Catalysed by acyl-CoA dehydrogenase: ACLKML_18085.
Step 22: trans-Hex-2-enoyl-CoA <=> (S)-Hydroxyhexanoyl-CoA. Reaction R04749.
Step 23: (S)-Hydroxyhexanoyl-CoA <=> 3-Oxohexanoyl-CoA. Reaction R04748.
Step 24: 3-Oxohexanoyl-CoA <=> Butanoyl-CoA + Acetyl-CoA. Acetyl-CoA + Butanoyl-CoA <=> CoA + 3-Oxohexanoyl-CoA (R01177, EC 2.3.1.16). Catalysed by acetyl-CoA acyltransferase: fadI, fadA.
Step 25: Butanoyl-CoA <=> Crotonoyl-CoA. Butanoyl-CoA + FAD <=> FADH2 + Crotonoyl-CoA (R01175, EC 1.3.99.-). Catalysed by acyl-CoA dehydrogenase: ACLKML_18085.
Step 26: Crotonoyl-CoA <=> (S)-3-Hydroxybutanoyl-CoA. Reaction R03026.
Step 27: (S)-3-Hydroxybutanoyl-CoA <=> Acetoacetyl-CoA. Reaction R01975.
Step 28: Acetoacetyl-CoA <=> Acetyl-CoA. 2 Acetyl-CoA <=> CoA + Acetoacetyl-CoA (R00238, EC 2.3.1.16). Catalysed by acetyl-CoA acyltransferase: fadI, fadA.

[Reaction sequence 4 (genes listed for only part of it)]
Step 1: L-Glutamate <=> L-Glutamyl-tRNA(Glu). tRNA(Glu) + L-Glutamate + ATP <=> L-Glutamyl-tRNA(Glu) + Diphosphate + AMP (R05578, EC 6.1.1.17). Catalysed by glutamyl-tRNA synthetase: gltX (ACLKML_15650).
Step 2: L-Glutamyl-tRNA(Glu) <=> (S)-4-Amino-5-oxopentanoate. L-Glutamyl-tRNA(Glu) + NADPH + H+ <=> (S)-4-Amino-5-oxopentanoate + tRNA(Glu) + NADP+ (R04109, EC 1.2.1.70). Catalysed by glutamyl-tRNA reductase: hemA (ACLKML_15570).
Step 3: (S)-4-Amino-5-oxopentanoate <=> 5-Aminolevulinate. Reaction R02272.
Step 4: 5-Aminolevulinate <=> Porphobilinogen. Reaction R00036.
Step 5: Porphobilinogen <=> Hydroxymethylbilane. 4 Porphobilinogen + H2O <=> Hydroxymethylbilane + 4 Ammonia (R00084, EC 2.5.1.61). Catalysed by hydroxymethylbilane synthase: hemC (ACLKML_12390).
Step 6: Hydroxymethylbilane <=> Uroporphyrinogen III. Reaction R03165.
Step 7: Uroporphyrinogen III <=> Coproporphyrinogen III. Uroporphyrinogen III <=> Coproporphyrinogen III + 4 CO2 (R03197, EC 4.1.1.37). Catalysed by uroporphyrinogen decarboxylase: hemE (ACLKML_12730).
Step 8: Coproporphyrinogen III <=> Protoporphyrinogen IX. Coproporphyrinogen III + 2 S-Adenosyl-L-methionine <=> Protoporphyrinogen IX + 2 CO2 + 2 L-Methionine + 2 5'-Deoxyadenosine (R06895, EC 1.3.98.3). Catalysed by oxygen-independent coproporphyrinogen III oxidase: hemN (ACLKML_11550).
Step 9: Protoporphyrinogen IX <=> Protoporphyrin. Reaction R03222 or R09489 or R12605.
Step 10: Protoporphyrin <=> Heme. Reaction R00310.

[Reaction sequence 5 (genes listed for only part of it)]
Step 1: L-Aspartate <=> 4-Phospho-L-aspartate. ATP + L-Aspartate <=> ADP + 4-Phospho-L-aspartate (R00480, EC 2.7.2.4). Catalysed by bifunctional aspartokinase / homoserine dehydrogenase 1: thrA (ACLKML_09685).
Step 2: 4-Phospho-L-aspartate <=> L-Aspartate 4-semialdehyde. Reaction R02291.
Step 3: L-Aspartate 4-semialdehyde <=> L-Homoserine. L-Homoserine + NAD+ <=> L-Aspartate 4-semialdehyde + NADH + H+ (R01773, EC 1.1.1.3). Catalysed by bifunctional aspartokinase / homoserine dehydrogenase 1: thrA. Alternatively: L-Homoserine + NADP+ <=> L-Aspartate 4-semialdehyde + NADPH + H+ (R01775, EC 1.1.1.3). Catalysed by bifunctional aspartokinase / homoserine dehydrogenase 1: thrA.
Step 4: L-Homoserine <=> O-Phospho-L-homoserine. ATP + L-Homoserine <=> ADP + O-Phospho-L-homoserine (R01771, EC 2.7.1.39). Catalysed by homoserine kinase: thrB (ACLKML_09680).
Step 5: O-Phospho-L-homoserine <=> L-Threonine. Reaction R01466.

[Reaction sequence 6]
Step 1: Chorismate <=> Prephenate (R01715, EC 5.4.99.5). Catalysed by chorismate mutase / prephenate dehydrogenase: tyrA (ACLKML_14640).
Step 2: Prephenate <=> 3-(4-Hydroxyphenyl)pyruvate. Prephenate + NAD+ <=> 3-(4-Hydroxyphenyl)pyruvate + CO2 + NADH + H+ (R01728, EC 1.3.1.12). Catalysed by chorismate mutase / prephenate dehydrogenase: tyrA.
Step 3: 3-(4-Hydroxyphenyl)pyruvate <=> L-Tyrosine. L-Tyrosine + 2-Oxoglutarate <=> 3-(4-Hydroxyphenyl)pyruvate + L-Glutamate (R00734, EC 2.6.1.9). Catalysed by histidinol-phosphate aminotransferase: hisC (ACLKML_16725).

[Reaction sequence 7 (genes listed for only part of it)]
Step 1: D-Ribulose 5-phosphate <=> D-Arabinose 5-phosphate. Reaction R01530.
Step 2: D-Arabinose 5-phosphate <=> 3-Deoxy-D-manno-octulosonate 8-phosphate. Reaction R03254.
Step 3: 3-Deoxy-D-manno-octulosonate 8-phosphate <=> 3-Deoxy-D-manno-octulosonate. 3-Deoxy-D-manno-octulosonate 8-phosphate + H2O <=> 3-Deoxy-D-manno-octulosonate + Orthophosphate (R03350, EC 3.1.3.45). Catalysed by 3-deoxy-D-manno-octulosonate 8-phosphate phosphatase (KDO 8-P phosphatase): kdsC (ACLKML_13600).
Step 4: 3-Deoxy-D-manno-octulosonate <=> CMP-3-deoxy-D-manno-octulosonate. CTP + 3-Deoxy-D-manno-octulosonate <=> Diphosphate + CMP-3-deoxy-D-manno-octulosonate (R03351, EC 2.7.7.38). Catalysed by 3-deoxy-manno-octulosonate cytidylyltransferase (CMP-KDO synthetase): kdsB (ACLKML_19995).

[Reaction sequence 8 (genes listed for only part of it)]
Step 1: beta-D-Glucose 6-phosphate <=> D-Glucono-1,5-lactone 6-phosphate. Reaction R02736 or R10907.
Step 2: D-Glucono-1,5-lactone 6-phosphate <=> 6-Phospho-D-gluconate. Reaction R02035.
Step 3: 6-Phospho-D-gluconate <=> D-Ribulose 5-phosphate. 6-Phospho-D-gluconate + NADP+ <=> D-Ribulose 5-phosphate + CO2 + NADPH + H+ (R01528, EC 1.1.1.44). Catalysed by 6-phosphogluconate dehydrogenase: gnd (ACLKML_01560). Alternatively: 6-Phospho-D-gluconate + NAD+ <=> D-Ribulose 5-phosphate + CO2 + NADH + H+ (R10221, EC 1.1.1.343). Catalysed by 6-phosphogluconate dehydrogenase: gnd.

[Further reactions]
Acetyl-[acyl-carrier protein] + Malonyl-[acyl-carrier protein] <=> Acetoacetyl-[acp]. Acetyl-[acyl-carrier protein] + Malonyl-[acyl-carrier protein] <=> Acetoacetyl-[acp] + CO2 + Acyl-carrier protein (R04355, EC 2.3.1.179, 2.3.1.41). Catalysed by 3-oxoacyl-[acyl-carrier-protein] synthase I: fabB (ACLKML_07820); 3-oxoacyl-[acyl-carrier-protein] synthase II: fabF (ACLKML_16450).
(3R)-3-Hydroxybutanoyl-[acyl-carrier protein] <=> But-2-enoyl-[acyl-carrier protein]. (3R)-3-Hydroxybutanoyl-[acyl-carrier protein] <=> But-2-enoyl-[acyl-carrier protein] + H2O (R04428, EC 4.2.1.59). Catalysed by 3-hydroxyacyl-[acyl-carrier protein] dehydratase / trans-2-decenoyl-[acyl-carrier protein] isomerase: fabA (ACLKML_18535).
Butyryl-[acp] + Malonyl-[acyl-carrier protein] <=> 3-Oxohexanoyl-[acp]. Butyryl-[acp] + Malonyl-[acyl-carrier protein] <=> 3-Oxohexanoyl-[acp] + CO2 + Acyl-carrier protein (R04952, EC 2.3.1.179, 2.3.1.41). Catalysed by 3-oxoacyl-[acyl-carrier-protein] synthase I: fabB; 3-oxoacyl-[acyl-carrier-protein] synthase II: fabF.
(3R)-3-Hydroxyhexanoyl-[acyl-carrier protein] <=> trans-Hex-2-enoyl-[acp]. (3R)-3-Hydroxyhexanoyl-[acyl-carrier protein] <=> trans-Hex-2-enoyl-[acp] + H2O (R04954, EC 4.2.1.59). Catalysed by 3-hydroxyacyl-[acyl-carrier protein] dehydratase / trans-2-decenoyl-[acyl-carrier protein] isomerase: fabA.
Hexanoyl-[acp] + Malonyl-[acyl-carrier protein] <=> 3-Oxooctanoyl-[acp]. Hexanoyl-[acp] + Malonyl-[acyl-carrier protein] <=> 3-Oxooctanoyl-[acp] + CO2 + Acyl-carrier protein (R04957, EC 2.3.1.179, 2.3.1.41). Catalysed by 3-oxoacyl-[acyl-carrier-protein] synthase I: fabB; 3-oxoacyl-[acyl-carrier-protein] synthase II: fabF.
(3R)-3-Hydroxyoctanoyl-[acyl-carrier protein] <=> trans-Oct-2-enoyl-[acp]. (3R)-3-Hydroxyoctanoyl-[acyl-carrier protein] <=> trans-Oct-2-enoyl-[acp] + H2O (R04537, EC 4.2.1.59). Catalysed by 3-hydroxyacyl-[acyl-carrier protein] dehydratase / trans-2-decenoyl-[acyl-carrier protein] isomerase: fabA.
Octanoyl-[acp] + Malonyl-[acyl-carrier protein] <=> 3-Oxodecanoyl-[acp]. Octanoyl-[acp] + Malonyl-[acyl-carrier protein] <=> 3-Oxodecanoyl-[acp] + CO2 + Acyl-carrier protein (R04960, EC 2.3.1.179, 2.3.1.41). Catalysed by 3-oxoacyl-[acyl-carrier-protein] synthase I: fabB; 3-oxoacyl-[acyl-carrier-protein] synthase II: fabF.
(3R)-3-Hydroxydecanoyl-[acyl-carrier protein] <=> trans-Dec-2-enoyl-[acp]. (3R)-3-Hydroxydecanoyl-[acyl-carrier protein] <=> trans-Dec-2-enoyl-[acp] + H2O (R04535, EC 4.2.1.59). Catalysed by 3-hydroxyacyl-[acyl-carrier protein] dehydratase / trans-2-decenoyl-[acyl-carrier protein] isomerase: fabA.
Decanoyl-[acp] + Malonyl-[acyl-carrier protein] <=> 3-Oxododecanoyl-[acp]. Decanoyl-[acp] + Malonyl-[acyl-carrier protein] <=> 3-Oxododecanoyl-[acp] + CO2 + Acyl-carrier protein (R04963, EC 2.3.1.179, 2.3.1.41). Catalysed by 3-oxoacyl-[acyl-carrier-protein] synthase I: fabB; 3-oxoacyl-[acyl-carrier-protein] synthase II: fabF.
(3R)-3-Hydroxydodecanoyl-[acyl-carrier protein] <=> trans-Dodec-2-enoyl-[acp]. (3R)-3-Hydroxydodecanoyl-[acyl-carrier protein] <=> trans-Dodec-2-enoyl-[acp] + H2O (R04965, EC 4.2.1.59). Catalysed by 3-hydroxyacyl-[acyl-carrier protein] dehydratase / trans-2-decenoyl-[acyl-carrier protein] isomerase: fabA.
Dodecanoyl-[acyl-carrier protein] + Malonyl-[acyl-carrier protein] <=> 3-Oxotetradecanoyl-[acp]. Dodecanoyl-[acyl-carrier protein] + Malonyl-[acyl-carrier protein] <=> 3-Oxotetradecanoyl-[acp] + CO2 + Acyl-carrier protein (R04726, EC 2.3.1.179, 2.3.1.41). Catalysed by 3-oxoacyl-[acyl-carrier-protein] synthase I: fabB; 3-oxoacyl-[acyl-carrier-protein] synthase II: fabF.
(3R)-3-Hydroxytetradecanoyl-[acyl-carrier protein] <=> trans-Tetradec-2-enoyl-[acp]. (3R)-3-Hydroxytetradecanoyl-[acyl-carrier protein] <=> trans-Tetradec-2-enoyl-[acp] + H2O (R04568, EC 4.2.1.59). Catalysed by 3-hydroxyacyl-[acyl-carrier protein] dehydratase / trans-2-decenoyl-[acyl-carrier protein] isomerase: fabA.
Tetradecanoyl-[acp] + Malonyl-[acyl-carrier protein] <=> 3-Oxohexadecanoyl-[acp]. Tetradecanoyl-[acp] + Malonyl-[acyl-carrier protein] <=> 3-Oxohexadecanoyl-[acp] + CO2 + Acyl-carrier protein (R04968, EC 2.3.1.179, 2.3.1.41). Catalysed by 3-oxoacyl-[acyl-carrier-protein] synthase I: fabB; 3-oxoacyl-[acyl-carrier-protein] synthase II: fabF.
(3R)-3-Hydroxypalmitoyl-[acyl-carrier protein] <=> trans-Hexadec-2-enoyl-[acp]. (3R)-3-Hydroxypalmitoyl-[acyl-carrier protein] <=> trans-Hexadec-2-enoyl-[acp] + H2O (R04544, EC 4.2.1.59). Catalysed by 3-hydroxyacyl-[acyl-carrier protein] dehydratase / trans-2-decenoyl-[acyl-carrier protein] isomerase: fabA.
Acetyl-CoA <=> Malonyl-CoA. ATP + Acetyl-CoA + HCO3- <=> ADP + Orthophosphate + Malonyl-CoA (R00742, EC 6.4.1.2). Catalysed by acetyl-CoA carboxylase, biotin carboxylase subunit: accC (ACLKML_12895); acetyl-CoA carboxylase carboxyl transferase subunit beta: accD (ACLKML_07795).
Propenoyl-CoA <=> Propanoyl-CoA. Propanoyl-CoA + NADP+ <=> Propenoyl-CoA + NADPH + H+ (R00919, EC 1.3.1.-). Catalysed by acrylyl-CoA reductase (NADPH): ACLKML_11865.
Succinate <=> Fumarate. Quinone + Succinate <=> Hydroquinone + Fumarate (R02164, EC 1.3.5.1). Catalysed by succinate dehydrogenase flavoprotein subunit: frdA (ACLKML_10840); succinate dehydrogenase subunit D: frdD (ACLKML_10855).
Acetaldehyde <=> Acetyl-CoA. Acetaldehyde + CoA + NAD+ <=> Acetyl-CoA + NADH + H+ (R00228, EC 1.2.1.10). Catalysed by acetaldehyde dehydrogenase / alcohol dehydrogenase: adhE (ACLKML_07610).
3-Oxo-OPC8-CoA <=> OPC6-CoA. OPC6-CoA + Acetyl-CoA <=> CoA + 3-Oxo-OPC8-CoA (R07891, EC 2.3.1.16). Catalysed by acetyl-CoA acyltransferase: fadI, fadA.
3-Oxo-OPC6-CoA <=> OPC4-CoA. OPC4-CoA + Acetyl-CoA <=> CoA + 3-Oxo-OPC6-CoA (R07895, EC 2.3.1.16). Catalysed by acetyl-CoA acyltransferase: fadI, fadA.
3-Oxo-OPC4-CoA <=> (+)-7-Isojasmonic acid CoA. (+)-7-Isojasmonic acid CoA + Acetyl-CoA <=> CoA + 3-Oxo-OPC4-CoA (R07899, EC 2.3.1.16). Catalysed by acetyl-CoA acyltransferase: fadI, fadA.
Phosphoenolpyruvate <=> Oxaloacetate. Orthophosphate + Oxaloacetate <=> H2O + Phosphoenolpyruvate + CO2 (R00345, EC 4.1.1.31). Catalysed by phosphoenolpyruvate carboxylase: ppc (ACLKML_13090).
Succinate <=> Succinyl-CoA. ATP + Succinate + CoA <=> ADP + Orthophosphate + Succinyl-CoA (R00405, EC 6.2.1.5). Catalysed by succinyl-CoA synthetase alpha subunit: sucD (ACLKML_15860); succinyl-CoA synthetase beta subunit: sucC (ACLKML_15855).
Isocitrate <=> cis-Aconitate. Isocitrate <=> cis-Aconitate + H2O (R01900, EC 4.2.1.3). Catalysed by aconitate hydratase 2 / 2-methylisocitrate dehydratase: acnB (ACLKML_14495).
cis-Aconitate <=> Citrate. Citrate <=> cis-Aconitate + H2O (R01325, EC 4.2.1.3). Catalysed by aconitate hydratase 2 / 2-methylisocitrate dehydratase: acnB.
3-Phospho-D-glyceroyl phosphate <=> D-Glyceraldehyde 3-phosphate. D-Glyceraldehyde 3-phosphate + Orthophosphate + NAD+ <=> 3-Phospho-D-glyceroyl phosphate + NADH + H+ (R01061, EC 1.2.1.12). Catalysed by glyceraldehyde 3-phosphate dehydrogenase (phosphorylating): gap (ACLKML_07710).
D-Glyceraldehyde 3-phosphate <=> Glycerone phosphate (R01015, EC 5.3.1.1). Catalysed by triosephosphate isomerase (TIM): tpiA (ACLKML_12990).
7,8-Dihydroneopterin <=> 6-(Hydroxymethyl)-7,8-dihydropterin. 7,8-Dihydroneopterin <=> Glycolaldehyde + 6-(Hydroxymethyl)-7,8-dihydropterin (R03504, EC 4.1.2.25). Catalysed by 7,8-dihydroneopterin aldolase/epimerase/oxygenase: folB (ACLKML_13915).
6-(Hydroxymethyl)-7,8-dihydropterin <=> 6-Hydroxymethyl-7,8-dihydropterin diphosphate. ATP + 6-(Hydroxymethyl)-7,8-dihydropterin <=> AMP + 6-Hydroxymethyl-7,8-dihydropterin diphosphate (R03503, EC 2.7.6.3). Catalysed by 2-amino-4-hydroxy-6-hydroxymethyldihydropteridine diphosphokinase: folK (ACLKML_14455).
L-Methionine <=> S-Adenosyl-L-methionine. Orthophosphate + Diphosphate + S-Adenosyl-L-methionine <=> ATP + L-Methionine + H2O (R00177, EC 2.5.1.6). Catalysed by S-adenosylmethionine synthetase: metK (ACLKML_09980).
5'-Methylthioadenosine <=> 5-Methylthio-D-ribose. 5'-Methylthioadenosine + H2O <=> Adenine + 5-Methylthio-D-ribose (R01401, EC 3.2.2.9). Catalysed by adenosylhomocysteine nucleosidase: mtnN (ACLKML_09725).
5-Phospho-alpha-D-ribose 1-diphosphate + L-Glutamine <=> 5-Phosphoribosylamine. 5-Phosphoribosylamine + Diphosphate + L-Glutamate <=> L-Glutamine + 5-Phospho-alpha-D-ribose 1-diphosphate + H2O (R01072, EC 2.4.2.14). Catalysed by amidophosphoribosyltransferase: purF (ACLKML_07775).
5'-Phosphoribosyl-N-formylglycinamide <=> 2-(Formamido)-N1-(5'-phosphoribosyl)acetamidine. ATP + 5'-Phosphoribosyl-N-formylglycinamide + L-Glutamine + H2O <=> ADP + Orthophosphate + 2-(Formamido)-N1-(5'-phosphoribosyl)acetamidine + L-Glutamate (R04463, EC 6.3.5.3). Catalysed by phosphoribosylformylglycinamidine synthase: purL (ACLKML_08770).
2-(Formamido)-N1-(5'-phosphoribosyl)acetamidine <=> Aminoimidazole ribotide. ATP + 2-(Formamido)-N1-(5'-phosphoribosyl)acetamidine <=> ADP + Orthophosphate + Aminoimidazole ribotide (R04208, EC 6.3.3.1). Catalysed by phosphoribosylformylglycinamidine cyclo-ligase: purM (ACLKML_08400).
1-(5'-Phosphoribosyl)-5-amino-4-imidazolecarboxamide <=> 1-(5'-Phosphoribosyl)-5-formamido-4-imidazolecarboxamide. 10-Formyltetrahydrofolate + 1-(5'-Phosphoribosyl)-5-amino-4-imidazolecarboxamide <=> Tetrahydrofolate + 1-(5'-Phosphoribosyl)-5-formamido-4-imidazolecarboxamide (R04560, EC 2.1.2.3). Catalysed by phosphoribosylaminoimidazolecarboxamide formyltransferase / IMP cyclohydrolase: purH (ACLKML_12765).
1-(5'-Phosphoribosyl)-5-formamido-4-imidazolecarboxamide <=> IMP. IMP + H2O <=> 1-(5'-Phosphoribosyl)-5-formamido-4-imidazolecarboxamide (R01127, EC 3.5.4.10). Catalysed by phosphoribosylaminoimidazolecarboxamide formyltransferase / IMP cyclohydrolase: purH.
Pyruvate <=> (S)-2-Acetolactate. (S)-2-Acetolactate + CO2 <=> 2 Pyruvate (R00226, EC 2.2.1.6). Catalysed by acetolactate synthase I/III small subunit: ilvN (ACLKML_13755).
2-Oxobutanoate <=> (S)-2-Aceto-2-hydroxybutanoate. Pyruvate + 2-Oxobutanoate <=> (S)-2-Aceto-2-hydroxybutanoate + CO2 (R08648, EC 2.2.1.6). Catalysed by acetolactate synthase I/III small subunit: ilvN.
D-Fructose 6-phosphate <=> D-Fructose 1,6-bisphosphate. ATP + D-Fructose 6-phosphate <=> ADP + D-Fructose 1,6-bisphosphate (R00756, EC 2.7.1.11). Catalysed by 6-phosphofructokinase 1: pfkA (ACLKML_12985).
Phosphoenolpyruvate <=> Pyruvate. ATP + Pyruvate <=> ADP + Phosphoenolpyruvate (R00200, EC 2.7.1.40). Catalysed by pyruvate kinase: pykF (ACLKML_13760).
D-erythro-1-(Imidazol-4-yl)glycerol 3-phosphate <=> 3-(Imidazol-4-yl)-2-oxopropyl phosphate. D-erythro-1-(Imidazol-4-yl)glycerol 3-phosphate <=> 3-(Imidazol-4-yl)-2-oxopropyl phosphate + H2O (R03457, EC 4.2.1.19). Catalysed by imidazoleglycerol-phosphate dehydratase / histidinol-phosphatase: hisB (ACLKML_16730).
3-(Imidazol-4-yl)-2-oxopropyl phosphate <=> L-Histidinol phosphate. L-Histidinol phosphate + 2-Oxoglutarate <=> 3-(Imidazol-4-yl)-2-oxopropyl phosphate + L-Glutamate (R03243, EC 2.6.1.9). Catalysed by histidinol-phosphate aminotransferase: hisC.
L-Histidinol phosphate <=> L-Histidinol. L-Histidinol phosphate + H2O <=> L-Histidinol + Orthophosphate (R03013, EC 3.1.3.15). Catalysed by imidazoleglycerol-phosphate dehydratase / histidinol-phosphatase: hisB.
UDP-N-acetyl-alpha-D-glucosamine <=> UDP-3-O-(3-hydroxytetradecanoyl)-N-acetylglucosamine. (3R)-3-Hydroxytetradecanoyl-[acyl-carrier protein] + UDP-N-acetyl-alpha-D-glucosamine <=> Acyl-carrier protein + UDP-3-O-(3-hydroxytetradecanoyl)-N-acetylglucosamine (R04567, EC 2.3.1.129). Catalysed by UDP-N-acetylglucosamine acyltransferase: lpxA (ACLKML_08495).
UDP-3-O-(3-hydroxytetradecanoyl)-N-acetylglucosamine <=> UDP-3-O-(3-hydroxytetradecanoyl)-D-glucosamine. UDP-3-O-(3-hydroxytetradecanoyl)-N-acetylglucosamine + H2O <=> UDP-3-O-(3-hydroxytetradecanoyl)-D-glucosamine + Acetate (R04587, EC 3.5.1.108). Catalysed by UDP-3-O-[3-hydroxymyristoyl] N-acetylglucosamine deacetylase: lpxC (ACLKML_14175).
UDP-2,3-bis(3-hydroxytetradecanoyl)glucosamine + Lipid X <=> Lipid A disaccharide. UDP-2,3-bis(3-hydroxytetradecanoyl)glucosamine + Lipid X <=> UDP + Lipid A disaccharide (R04606, EC 2.4.1.182). Catalysed by lipid-A-disaccharide synthase: lpxB (ACLKML_08490).
Glycine <=> Ammonia. Glycine + Tetrahydrofolate + NAD+ <=> 5,10-Methylenetetrahydrofolate + Ammonia + CO2 + NADH + H+ (R01221, EC 1.4.1.27). Catalysed by glycine cleavage system T protein (aminomethyltransferase): gcvT (ACLKML_01850).
Malonyl-[acp] methyl ester <=> 3-Ketoglutaryl-[acp] methyl ester. Malonyl-[acp] methyl ester + Malonyl-[acyl-carrier protein] <=> 3-Ketoglutaryl-[acp] methyl ester + CO2 + Acyl-carrier protein (R10115, EC 2.3.1.179, 2.3.1.41). Catalysed by 3-oxoacyl-[acyl-carrier-protein] synthase I: fabB; 3-oxoacyl-[acyl-carrier-protein] synthase II: fabF.
Glutaryl-[acp] methyl ester <=> 3-Ketopimeloyl-[acp] methyl ester. Glutaryl-[acp] methyl ester + Malonyl-[acyl-carrier protein] <=> 3-Ketopimeloyl-[acp] methyl ester + CO2 + Acyl-carrier protein (R10119, EC 2.3.1.179, 2.3.1.41). Catalysed by 3-oxoacyl-[acyl-carrier-protein] synthase I: fabB; 3-oxoacyl-[acyl-carrier-protein] synthase II: fabF.
Uridine <=> alpha-D-Ribose 1-phosphate. Uridine + Orthophosphate <=> Uracil + alpha-D-Ribose 1-phosphate (R01876, EC 2.4.2.3). Catalysed by uridine phosphorylase: udp (ACLKML_20115).
GTP <=> 2,5-Diamino-6-(5-phospho-D-ribosylamino)pyrimidin-4(3H)-one. GTP + 4 H2O <=> Formate + 2,5-Diamino-6-(5-phospho-D-ribosylamino)pyrimidin-4(3H)-one + 2 Orthophosphate (R00425, EC 3.5.4.25). Catalysed by 3,4-dihydroxy 2-butanone 4-phosphate synthase / GTP cyclohydrolase II: ribBA (ACLKML_08710).

This pathway is Metabolic pathways - Vibrio sp. MA40-2.
KEGG pathway via01100
Class: Pathway map
